Urea cycle in Escherichia coli MP020980 1
Subsystem of AGORA2 Escherichia coli MP020980 1, a genome-scale metabolic model of Escherichia coli MP020980 1, version 2.01. It holds 9 reactions and 21 genes.

- Acetyl-CoA + L-glutamate => N-acetyl-L-glutamate(2-) + CoA + H+ in the cytosol. N-acetylglutamate synthase (EC 2.3.1.1), encoded by 1125638.3.3547_1.peg. MetaNetX MNXR30582.
- N(2)-acetyl-L-ornithine + H2O <=> Acetate + Ornithine in the cytosol. Acetylornithine deacetylase, reversible (EC 3.5.1.14, 3.5.1.16), encoded by 1125638.3.1988_14.peg or 1125638.3.2380_10.peg or 1125638.3.3345_14.peg or 1125638.3.4187_8.peg. MetaNetX MNXR30607.
- L-arginine + Glycine <=> guanidinoacetic acid + Ornithine in the cytosol. Glycine Amidinotransferase, Cytosolic (EC 2.1.4.1), encoded by ECMP0209801_RS25420 or ECMP0209801_RS02670 or ECMP0209801_RS06670 or WP_001402393.1 or WP_000130189.1 or ECMP0209801_RS04435 or ECMP0209801_RS16220. MetaNetX MNXR100312.
- Carbamoyl phosphate + Ornithine <=> L-citrulline + H+ + phosphate in the cytosol. ornithine carbamoyltransferase (EC 2.1.3.3), encoded by 1125638.3.5347_21.peg. MetaNetX MNXR51003.
- H+ + Ornithine => CO2 + Putrescine in the cytosol. Ornithine Decarboxylase (EC 4.1.1.17), encoded by (WP_000839766.1 or ECMP0209801_RS06185 or ECMP0209801_RS18910) or (WP_001120711.1 or ECMP0209801_RS18175). Rhea 22967; KEGG R00670; MetaNetX MNXR102209.
- S-Adenosylmethioninamine + Putrescine => 5-Methylthioadenosine + H+ + Spermidine in the cytosol. Spermidine Synthase (EC 2.5.1.16), encoded by ECMP0209801_RS03235. KEGG R01920; MetaNetX MNXR95860.
- 2-acetamido-5-oxopentanoate + NADP+ + phosphate <=> N-acetyl-L-gamma-glutamyl phosphate(3-) + H+ + NADPH in the cytosol. N-acetyl-g-glutamyl-phosphate reductase (EC 1.2.1.38), encoded by 1125638.3.5005.peg. MetaNetX MNXR571.
- L-Glutamate 5-semialdehyde => 1-Pyrroline-5-carboxylate + H2O + H+ in the cytosol. L-Glutamate 5-Semialdehyde Dehydratase (Spontaneous), no gene assigned. Rhea 28237; KEGG R03314; MetaNetX MNXR99897.
- L-glutamine + Pyruvate => 2-oxoglutaramate + L-alanine in the cytosol. L-Glutamine:Pyruvate Aminotransferase (EC 2.6.1.15), encoded by WP_001402221.1. KEGG R00576; MetaNetX MNXR105309.

Genes: 1125638.3.3547_1.peg, 1125638.3.1988_14.peg, 1125638.3.2380_10.peg, 1125638.3.3345_14.peg, 1125638.3.4187_8.peg, 1125638.3.5005.peg, ECMP0209801_RS25420, ECMP0209801_RS02670, ECMP0209801_RS06670, WP_001402393.1, WP_000130189.1, ECMP0209801_RS04435, ECMP0209801_RS16220, 1125638.3.5347_21.peg, WP_000839766.1, ECMP0209801_RS06185, ECMP0209801_RS18910, WP_001120711.1, ECMP0209801_RS18175, ECMP0209801_RS03235, WP_001402221.1